L-arginine biosynthesis I (via L-ornithine) in Limosilactobacillus vaginalis DSM 5837 = ATCC 49540
Subsystem of Generated by homology with MetaCyc database (JunGeng/Microbiota-D3), a genome-scale metabolic model of Limosilactobacillus vaginalis DSM 5837 = ATCC 49540. It holds 4 reactions and 5 genes.

1. carbamoyl phosphate synthase;carbamoyl-phosphate synthetase;carbamoyl phosphate synthetase;glutamine-dependent carbamoyl-phosphate synthase;carbamoyl-phosphate synthase (glutamine-hydrolysing) (CARBPSYN-RXN), EC 6.3.5.5
   2 ATP + L-glutamine + hydrogencarbonate + H2O => 2 ADP + carbamoyl phosphate + L-glutamate + 2 H+ + phosphate  (system)
   Genes: N4627_RS04970 [WP_003717147.1] or N4627_RS04975 [WP_003717148.1]

2. L-ornithine carbamoyltransferase;ornithine carbamoyltransferase, catabolic (ORNCARBAMTRANSFER-RXN), EC 2.1.3.3
   carbamoyl phosphate + L-ornithine <=> L-citrulline + H+ + phosphate  (system)
   Genes: WP_040531616.1

3. arginosuccinate synthetase;argininosuccinate synthase (ARGSUCCINSYN-RXN), EC 6.3.4.5
   ATP + L-aspartate + L-citrulline => AMP + L-arginino-succinate + diphosphate + H+  (system)
   Genes: WP_040531143.1

4. argininosuccinate lyase;argininosuccinase (ARGSUCCINLYA-RXN), EC 4.3.2.1
   L-arginino-succinate <=> L-arginine + fumarate  (system)
   Genes: WP_003716985.1

Genes: WP_040531143.1, WP_003716985.1, N4627_RS04970, N4627_RS04975, WP_040531616.1